One subsystem of AGORA 1.03 Eubacterium rectale M104/1, a genome-scale metabolic model of Eubacterium rectale M104/1: 3 reactions and 2 genes.

1. prephenate dehydrogenase, EC 1.3.1.12
   NAD+ + Prephenate -> 3-(4-hydroxyphenyl)pyruvate + CO2 + NADH  (cytosol)
   Genes: 657317.3.peg.496

2. Tyrosine Transaminase, EC 2.6.1.1, 2.6.1.5, 2.6.1.57
   2-Oxoglutarate + L-tyrosine <-> 3-(4-hydroxyphenyl)pyruvate + L-glutamate(1-)  (cytosol)
   Genes: 657317.3.peg.2437

3. PrephenateNADP+ oxidoreductase(decarboxylating), EC 1.3.1.13
   NADP+ + Prephenate -> 3-(4-hydroxyphenyl)pyruvate + CO2 + NADPH  (cytosol)
   Genes: 657317.3.peg.496

Subsystem: Tyrosine metabolism